lauryl-hydroxychlorobactene glucoside biosynthesis in Stanieria cyanosphaera
Subsystem of Stanieria-Cyanosphaera (paromita98/RECONSTRUCTION-OF-GENOME-SCALE-METABOLIC-MODEL), a genome-scale metabolic model of Stanieria cyanosphaera. It holds 8 reactions and 1 gene.

reaction | equation | compartment | EC | gene rule | PMID
lycopene hydro-lyase (1-hydroxy-1,2-dihydrolycopene-forming) | H2O + gamma-Carotene -> 1'-Hydroxy-gamma-carotene | cytosol | 4.2.1.131 | NC_019748_1_2603259_2602465 | -
lycopene hydro-lyase (1-hydroxy-1,2-dihydrolycopene-forming) | H2O + Lycopene -> Rhodopin | cytosol | 4.2.1.131 | NC_019748_1_2603259_2602465 | -
lycopene hydro-lyase (1-hydroxy-1,2-dihydrolycopene-forming) | H2O + Anhydrorhodovibrin <-> Rhodovibrin | cytosol | 4.2.1.131 | NC_019748_1_2603259_2602465 | -
lycopene hydro-lyase (1-hydroxy-1,2-dihydrolycopene-forming) | H2O + 3,4-Dihydroanhydrorhodovibrin <-> 3',4'-Dihydrorhodovibrin | cytosol | 4.2.1.131 | NC_019748_1_2603259_2602465 | -
lycopene hydro-lyase (1-hydroxy-1,2-dihydrolycopene-forming) | H2O + Neurosporene -> Chloroxanthin | cytosol | 4.2.1.131 | NC_019748_1_2603259_2602465 | -
lycopene hydro-lyase (1-hydroxy-1,2-dihydrolycopene-forming) | H2O + Spheroidene <-> Hydroxyspheroidene | cytosol | 4.2.1.131 | NC_019748_1_2603259_2602465 | -
lycopene hydro-lyase (1-hydroxy-1,2-dihydrolycopene-forming) | H2O + Spheroidenone <-> Hydroxyspheroidenone | cytosol | 4.2.1.131 | NC_019748_1_2603259_2602465 | -
lycopene hydro-lyase (1-hydroxy-1,2-dihydrolycopene-forming) | H2O + Chlorobactene -> Hydroxychlorobactene | cytosol | 4.2.1.131 | NC_019748_1_2603259_2602465 | -